Fluorobenzoate degradation in Bacteroides timonensis AP1
Subsystem of 1203465.3 (emmamglass/ProbioticsAndWomensHealth), a genome-scale metabolic model of Bacteroides timonensis AP1. It holds 3 reactions and 4 genes.
The model file names no subsystems; reactions are grouped by the subsystem or pathway that their identifiers have in BiGG, VMH, KEGG or MetaCyc, so a group may be only a fragment of its pathway.
Identifiers like rjg:CCGE525_23665 are KEGG genes, often of other species, which seem to stand in for this genome's matching genes.

- 4-Fluoromuconolactone -> 3-Fluoro-cis,cis-muconate + H+ in the cytosol. 4-fluoromuconolactone lyase (decyclizing) (EC 5.5.1.1), encoded by rjg:CCGE525_23665.
- 5-Fluoromuconolactone + H2O <-> F- + 2 H+ + Maleylacetate in the cytosol. 5-fluoromuconolactone lactonohydrolase (EC 3.1.1.45), encoded by lgl:AO203_08880 or llu:AKJ09_01258 or thc:TCCBUS3UF1_17280.
- H2O + 4-Fluoromuconolactone <-> 2 H+ + F- + Maleylacetate in the cytosol. 4-fluoromuconolactone lactonohydrolase (EC 3.1.1.45), encoded by lgl:AO203_08880 or llu:AKJ09_01258 or thc:TCCBUS3UF1_17280.

Genes: rjg:CCGE525_23665, lgl:AO203_08880, llu:AKJ09_01258, thc:TCCBUS3UF1_17280